Phospholipid Biosynthesis CL(14:0/16:0/19:0cycw7/14:0) (SMP0587948)

Organism: Vibrio fluvialis PG41
Category: Metabolite Pathway / Metabolic
Propagated by homology from SMP0001054

Summary
Phospholipids are membrane components in E. coli. The major phospholipids of E. coli are phosphatidylethanolamine, phosphatidylglycerol, and cardiolipin. All phospholipids contain sn-glycerol-3-phosphate esterified with fatty acids at the sn-1 and sn-2 positions. The reaction starts from a glycerone phosphate (dihydroxyacetone phosphate) produced in glycolysis. The glycerone phosphate is transformed into an sn-glycerol 3-phosphate (glycerol 3 phosphate) by NADPH-driven glycerol-3-phosphate dehydrogenase. sn-Glycerol 3-phosphate is transformed to a 1-acyl-sn-glycerol 3-phosphate (lysophosphatidic acid). This can be achieved by an sn-glycerol-3-phosphate acyltransferase that interacts either with a long-chain acyl-CoA or with an acyl-[acp]. The 1-acyl-sn-glycerol 3-phosphate is transformed into a 1,2-diacyl-sn-glycerol 3-phosphate (phosphatidic acid) through a 1-acylglycerol-3-phosphate O-acyltransferase. This compound is then converted into a CPD-diacylglycerol through a CTP phosphatidate cytididyltransferase. CPD-diacylglycerol can be transformed either into an L-1-phosphatidylserine or an L-1-phosphatidylglycerol-phosphate through a phosphatidylserine synthase or a phosphatidylglycerophosphate synthase, respectively. The L-1-phosphatidylserine transforms into L-1-phosphatidylethanolamine through a phosphatidylserine decarboxylase. On the other hand, L-1-phosphatidylglycerol-phosphate gets transformed into an L-1-phosphatidyl-glycerol through a phosphatidylglycerophosphatase. These 2 products combine to produce a cardiolipin and an ethanolamine. The L-1 phosphatidyl-glycerol can also interact with cardiolipin synthase resulting in a glycerol and a cardiolipin.

Reactions among these elements
1. PA(14:0/16:0) + Hydrogen Ion + Cytidine triphosphate => Pyrophosphate + CDP-DG(14:0/16:0); catalyst: Phosphatidate cytidylyltransferase

Proteins
Glycerol-3-phosphate dehydrogenase [NAD(P)+]; Uncharacterized protein; 1-acyl-sn-glycerol-3-phosphate acyltransferase; Phosphatidate cytidylyltransferase; Cardiolipin synthase A; Phosphatidylserine decarboxylase proenzyme; CDP-diacylglycerol--glycerol-3-phosphate 3-phosphatidyltransferase; Phosphatidylglycerophosphatase A; O-antigen polymerase; Pyruvate dehydrogenase

Genes in the diagram
gpsA, L910_1805, L910_4340, L910_2250, clsA, psd, L910_0188, L910_4407, L910_2241, L910_3513

Metabolites
acyl-[acp] ; a holo-[acyl-carrier protein]; Carbon dioxide; CDP-DG(14:0/16:0); CDP-DG(19:0cycw7/14:0); CL(14:0/16:0/19:0cycw7/14:0); Coenzyme A; Cytidine monophosphate; Cytidine triphosphate; Dihydroxyacetone phosphate; diphosphate; Ethanolamine; Glycerol; Glycerol 3-phosphate; Hydrogen Ion; L-Serine; LysoPA(14:0/0:0); NADP; NADPH; PA(14:0/16:0); PE(14:0/16:0); PG(14:0/16:0); PG(19:0cycw7/14:0); PGP(19:0cycw7/14:0); Phosphate; PS(14:0/16:0); Pyrophosphate; Tetradecanoyl-CoA ; Water